Phosphate and sulfur in an organism or community that the file does not name
Subsystem of SRR9220536.asm1 (Gibbons-Lab/2021_microbiome_course_data), a genome-scale metabolic model of an organism or community that the file does not name. It holds 8 reactions and 3 genes.
The model file names no subsystems; reactions are grouped by the subsystem or pathway that their identifiers have in BiGG, VMH, KEGG or MetaCyc, so a group may be only a fragment of its pathway.

1. FMN dependent monooxygenase  ethanesulfonate
   Ethanesulfonate + Flavin mononucleotide reduced C17H21N4O9P + O2 → Acetaldehyde + FMN C17H19N4O9P + H2O + H+ + Sulfite  (cytosol)
   Genes: k141_178_125

2. Sulfite reductase  NADPH2, EC 1.8.1.2
   3 H2O + Hydrogen sulfide + 3 NADP+ ⇌ 5 H+ + 3 NADPH + Sulfite  (cytosol)
   Genes: k141_137_234 or k141_137_235

3. FMN dependent monooxygenase  butanesulfonate
   Butanesulfonate + Flavin mononucleotide reduced C17H21N4O9P + O2 → Butanal + FMN C17H19N4O9P + H2O + H+ + Sulfite  (cytosol)
   Genes: k141_178_125

4. FMN dependent monooxygenase  hexanesulfonate
   Flavin mononucleotide reduced C17H21N4O9P + Hexanesulfonate + O2 → FMN C17H19N4O9P + H2O + H+ + Hexanal + Sulfite  (cytosol)
   Genes: k141_178_125

5. FMN dependent monooxygenase  taurine
   Flavin mononucleotide reduced C17H21N4O9P + O2 + Taurine → Aminoacetaldehyde C2H5NO + FMN C17H19N4O9P + H2O + H+ + Sulfite  (cytosol)
   Genes: k141_178_125

6. FMN dependent monooxygenase  sulfoacetate
   Flavin mononucleotide reduced C17H21N4O9P + O2 + Sulfoacetate → FMN C17H19N4O9P + Glyoxylate + H2O + H+ + Sulfite  (cytosol)
   Genes: k141_178_125

7. FMN dependent monooxygenase  isethionate
   Flavin mononucleotide reduced C17H21N4O9P + Isethionate + O2 → FMN C17H19N4O9P + Glycolaldehyde + H2O + H+ + Sulfite  (cytosol)
   Genes: k141_178_125

8. FmnRD dependent monooxygenase  methanesulfonate
   Flavin mononucleotide reduced C17H21N4O9P + Methanesulfonate + O2 → Formaldehyde + FMN C17H19N4O9P + H2O + H+ + Sulfite  (cytosol)
   Genes: k141_178_125